Lactobacillus reuteri strain KLR1001 (Tjmoutinho/Lactobacillus): Porphyrin and chlorophyll metabolism
Organism: Limosilactobacillus reuteri
14 reactions and 2 genes.
The model file names no subsystems; reactions are grouped by the subsystem or pathway that their identifiers have in BiGG, VMH, KEGG or MetaCyc, so a group may be only a fragment of its pathway.

reaction | equation | compartment | EC | gene rule | PMID
rxn06937_c: L-Glutamate:tRNA(Glu) ligase (AMP-forming) | ATP + L-Glutamate + tRNA-Glu → PPi + AMP + H+ + L-Glutamyl-tRNA-Glu | cytosol | 6.1.1.17, 6.1.1.24 | 1598_._292_._peg_._1372 | -
rxn00224_c: protoheme ferro-lyase (protoporphyrin-forming) | Protoporphyrin + Fe2+ ⇌ Heme + 2 H+ | cytosol | 4.99.1.1 | 1598_._292_._peg_._767 | -
rxn02304_c: Protoporphyrinogen-IX:oxygen oxidoreductase | 6 H2O + 2 Protoporphyrin → 3 O2 + 2 ProtoporphyrinogenIX | cytosol | 1.3.3.4 | - | -
rxn02303_c: Coproporphyrinogen:oxygen oxidoreductase(decarboxylating) | 2 H2O + 2 CO2 + ProtoporphyrinogenIX → O2 + 2 H+ + CoproporphyrinogenIII | cytosol | 1.3.3.3 | - | -
rxn02288_c: Uroporphyrinogen-III carboxy-lyase | 4 CO2 + CoproporphyrinogenIII → 4 H+ + UroporphyrinogenIII | cytosol | 4.1.1.37 | - | -
rxn02287_c: S-Adenosyl-L-methionine:uroporphyrin-III C-methyltransferase | 2 S-Adenosyl-L-methionine + UroporphyrinogenIII → 2 S-Adenosyl-homocysteine + H+ + Precorrin 2 | cytosol | 2.1.1.107 | - | -
rxn02774_c: S-Adenosyl-L-methionine:uroporphyrin-III C-methyltransferase | NAD + Precorrin 2 → NADH + 2 H+ + Sirohydrochlorin | cytosol | 1.3.1.76 | - | -
rxn02056_c: S-Adenosyl-L-methionine:uroporphyrin-III C-methyltransferase | Sirohydrochlorin + Fe2+ → 2 H+ + Siroheme | cytosol | 4.99.1.4 | - | -
rxn02897_c: Nicotinate-nucleotide:dimethylbenzimidazole phospho-D-ribosyltransferase | Nicotinate ribonucleotide + Dimethylbenzimidazole → H+ + Niacin + alpha-Ribazole 5'-phosphate | cytosol | 2.4.2.21 | - | -
rxn03150_c: alpha-ribazole 5-phosphate phosphatase | H2O + alpha-Ribazole 5'-phosphate → Phosphate + alpha-Ribazole | cytosol | 3.1.3.73 | - | -
rxn03538_c: Adenosylcobalamin 5'-phosphate synthase | alpha-Ribazole + Adenosylcobinamide-GDP → H+ + GMP + Calomide | cytosol | 2.7.8.26 | - | -
rxn05029_c: ATP:cobinamide Cobeta-adenosyltransferase | ATP + H+ + Cobinamide → Triphosphate + Adenosyl cobinamide | cytosol | 2.5.1.17 | - | -
rxn04413_c: rxn04413 | GTP + Adenosyl cobinamide → GDP + H+ + Adenosyl cobinamide phosphate | cytosol | 2.7.1.156 | - | -
rxn03537_c: Adenosyl cobinamide phosphate guanyltransferase | GTP + Adenosyl cobinamide phosphate → PPi + H+ + Adenosylcobinamide-GDP | cytosol | 2.7.7.62 | - | -

Genes: 1598_._292_._peg_._1372, 1598_._292_._peg_._767